One subsystem of Lactobacillus ruminis ATCC 25644 (Tjmoutinho/Lactobacillus), a genome-scale metabolic model of Ligilactobacillus ruminis ATCC 25644: 36 reactions and 32 genes.
The model file names no subsystems; reactions are grouped by the subsystem or pathway that their identifiers have in BiGG, VMH, KEGG or MetaCyc, so a group may be only a fragment of its pathway.

- ATP + CMP + H+ ⇌ ADP + CDP in the cytosol. ATP:CMP phosphotransferase (EC 2.7.4.14, 2.7.4.25), encoded by 525362_._3_._peg_._1539.
- CDP + trdrd → H2O + dCDP + trdox in the cytosol. 2'-Deoxycytidine diphosphate:oxidized-thioredoxin 2'-oxidoreductase (EC 1.17.4.1), encoded by 525362_._3_._peg_._17 and 525362_._3_._peg_._18 and 525362_._3_._peg_._19.
- ATP + H+ + dCMP ⇌ ADP + dCDP in the cytosol. ATP:dCMP phosphotransferase (EC 2.7.4.14, 2.7.4.25), encoded by 525362_._3_._peg_._1539.
- NADPH + H+ + trdox ⇌ NADP + trdrd in the cytosol. NADPH:oxidized-thioredoxin oxidoreductase (EC 1.6.4.5, 1.8.1.9), encoded by 525362_._3_._peg_._3 or 525362_._3_._peg_._765.
- CTP + trdrd → H2O + dCTP + trdox in the cytosol. 2'-Deoxyuridine 5'-triphosphate:oxydized-thioredoxin 2'-oxidoreductase (EC 1.17.4.2), encoded by 525362_._3_._peg_._1273.
- UTP + trdrd → H2O + dUTP + trdox in the cytosol. 2'-Deoxyuridine 5'-triphosphate:oxydized-thioredoxin 2'-oxidoreductase (EC 1.17.4.2), encoded by 525362_._3_._peg_._1273.
- H2O + dUTP → PPi + 2 H+ + dUMP in the cytosol. dUTP nucleotidohydrolase (EC 3.6.1.19, 3.6.1.23), encoded by 525362_._3_._peg_._2042 or 525362_._3_._peg_._1973.
- ATP + Deoxyuridine ⇌ ADP + H+ + dUMP in the cytosol. ATP:deoxyuridine 5'-phosphotransferase (EC 2.7.1.21), encoded by 525362_._3_._peg_._1354.
- ATP + H+ + dUMP ⇌ ADP + dUDP in the cytosol. ATP:dUMP phosphotransferase (EC 2.7.4.4, 2.7.4.9), encoded by 525362_._3_._peg_._1500.
- 5-10-Methylenetetrahydrofolate + dUMP → dTMP + Dihydrofolate in the cytosol. 5,10-Methylenetetrahydrofolate:dUMP C-methyltransferase (EC 2.1.1.45), encoded by 525362_._3_._peg_._998.
- ATP + Thymidine ⇌ ADP + H+ + dTMP in the cytosol. ATP:thymidine 5'-phosphotransferase (EC 2.7.1.21), encoded by 525362_._3_._peg_._1354.
- ATP + H+ + dTMP ⇌ ADP + dTDP in the cytosol. ATP:dTMP phosphotransferase (EC 2.7.4.12, 2.7.4.13, 2.7.4.9), encoded by 525362_._3_._peg_._1675.
- UDP + trdrd → H2O + dUDP + trdox in the cytosol. 2'-Deoxyuridine 5'-diphosphate:oxidized-thioredoxin 2'-oxidoreductase (EC 1.17.4.1), encoded by 525362_._3_._peg_._17 and 525362_._3_._peg_._18 and 525362_._3_._peg_._19.
- H2O + H+ + dCMP → NH3 + dUMP in the cytosol. dCMP aminohydrolase (EC 3.5.4.12), encoded by 525362_._3_._peg_._1460.
- H2O + S-Dihydroorotate ⇌ H+ + N-Carbamoyl-L-aspartate in the cytosol. (S)-Dihydroorotate amidohydrolase (EC 3.5.2.3), encoded by 525362_._3_._peg_._944.
- ITP + Cytidine ⇌ CMP + H+ + IDP in the cytosol. ITP:cytidine 5'-phosphotransferase (EC 2.7.1.48), encoded by 525362_._3_._peg_._1539.
- ITP + Uridine ⇌ H+ + IDP + UMP in the cytosol. ITP:uridine 5'-phosphotransferase (EC 2.7.1.48), encoded by 525362_._3_._peg_._1550.
- GTP + Uridine ⇌ GDP + H+ + UMP in the cytosol. GTP:uridine 5'-phosphotransferase (EC 2.7.1.48), encoded by 525362_._3_._peg_._1550.
- ATP + H+ + UMP ⇌ ADP + UDP in the cytosol. ATP:UMP phosphotransferase (EC 2.7.4.14, 2.7.4.22, 2.7.4.4), encoded by 525362_._3_._peg_._1941 or 525362_._3_._peg_._1500.
- ATP + Uridine ⇌ ADP + H+ + UMP in the cytosol. ATP:uridine 5'-phosphotransferase (EC 2.7.1.48), encoded by 525362_._3_._peg_._1550.
- GTP + Cytidine ⇌ GDP + CMP + H+ in the cytosol. GTP:cytidine 5'-phosphotransferase (EC 2.7.1.-, 2.7.1.48), encoded by 525362_._3_._peg_._1550.
- NAD + Hydrouracil ⇌ NADH + H+ + Uracil in the cytosol. 5,6-Dihydrouracil:NAD+ oxidoreductase (EC 1.3.1.1), encoded by 525362_._3_._peg_._436.
- Uracil + ribose-5-phosphate → H2O + Pseudouridine 5'-phosphate in the cytosol. uracil hydro-lyase (adding D-ribose 5-phosphate;pseudouridine-5'-phosphate-forming) (EC 3.2.-.-, 4.2.1.70), encoded by 525362_._3_._peg_._1099 and 525362_._3_._peg_._1533 and 525362_._3_._peg_._941.
- Uracil + PRPP → PPi + H+ + UMP in the cytosol. UMP:diphosphate phospho-alpha-D-ribosyltransferase (EC 2.4.2.9), encoded by 525362_._3_._peg_._1359 and 525362_._3_._peg_._942.
- H2O + ATP + L-Glutamine + UTP → ADP + Phosphate + L-Glutamate + CTP + 2 H+ in the cytosol. UTP:L-glutamine amido-ligase (ADP-forming) (EC 6.3.4.2), encoded by 525362_._3_._peg_._1889 or 525362_._3_._peg_._1864.
- ATP + NH3 + UTP ⇌ ADP + Phosphate + CTP + 2 H+ in the cytosol. UTP:ammonia ligase(ADP-forming) (EC 6.3.4.2), encoded by 525362_._3_._peg_._1889 or 525362_._3_._peg_._1864.
- H2O + 2 ATP + L-Glutamine + H2CO3 → 2 ADP + Phosphate + L-Glutamate + 2 H+ + Carbamoylphosphate in the cytosol. hydrogen-carbonate:L-glutamine amido-ligase (ADP-forming, carbamate-phosphorylating) (EC 6.3.5.5), encoded by 525362_._3_._peg_._945 and 525362_._3_._peg_._946.
- L-Aspartate + Carbamoylphosphate → Phosphate + H+ + N-Carbamoyl-L-aspartate in the cytosol. Carbamoyl-phosphate:L-aspartate carbamoyltransferase (EC 2.1.3.2), encoded by 525362_._3_._peg_._943.
- ATP + Cytidine ⇌ ADP + CMP + H+ in the cytosol. ATP:cytidine 5'-phosphotransferase (EC 2.7.1.-, 2.7.1.213, 2.7.1.48), encoded by 525362_._3_._peg_._1550.
- UTP + Cytidine ⇌ UDP + CMP + H+ in the cytosol. UTP:cytidine 5'-phosphotransferase (EC 2.7.1.48), encoded by 525362_._3_._peg_._1550.
- H2O + H+ + Deoxycytidine → NH3 + Deoxyuridine in the cytosol. Deoxycytidine aminohydrolase (EC 3.5.4.14, 3.5.4.5), encoded by 525362_._3_._peg_._855.
- H2O + H+ + Cytidine → NH3 + Uridine in the cytosol. Cytidine aminohydrolase (EC 3.5.4.5), encoded by 525362_._3_._peg_._855.
- NAD + Dihydrothymine ⇌ NADH + H+ + Thymine in the cytosol. 5,6-Dihydrothymine:NAD+ oxidoreductase (EC 1.3.1.1), encoded by 525362_._3_._peg_._436.
- O2 + S-Dihydroorotate → H2O2 + Orotate in the cytosol. (S)-dihydroorotate:fumarate oxidoreductase (EC 1.3.3.1, 1.3.98.1), no gene assigned.
- PRPP + Orotate → PPi + H+ + Orotidylic acid in the cytosol. Orotidine-5'-phosphate:diphosphate phospho-alpha-D-ribosyl-transferase (EC 2.4.2.10), encoded by 525362_._3_._peg_._949 or 525362_._3_._peg_._1209.
- H+ + Orotidylic acid → CO2 + UMP in the cytosol. orotidine-5'-phosphate carboxy-lyase (UMP-forming) (EC 4.1.1.23), encoded by 525362_._3_._peg_._948.

Genes: 525362_._3_._peg_._1539, 525362_._3_._peg_._1273, 525362_._3_._peg_._948, 525362_._3_._peg_._1460, 525362_._3_._peg_._949, 525362_._3_._peg_._1209, 525362_._3_._peg_._944, 525362_._3_._peg_._1550, 525362_._3_._peg_._1354, 525362_._3_._peg_._436, 525362_._3_._peg_._1099, 525362_._3_._peg_._1533, 525362_._3_._peg_._941, 525362_._3_._peg_._1359, 525362_._3_._peg_._942, 525362_._3_._peg_._1889, 525362_._3_._peg_._1864, 525362_._3_._peg_._943, 525362_._3_._peg_._945, 525362_._3_._peg_._946, 525362_._3_._peg_._1500, 525362_._3_._peg_._855, 525362_._3_._peg_._17, 525362_._3_._peg_._18, 525362_._3_._peg_._19, 525362_._3_._peg_._1941, 525362_._3_._peg_._2042, 525362_._3_._peg_._1973, 525362_._3_._peg_._1675, 525362_._3_._peg_._3, 525362_._3_._peg_._765, 525362_._3_._peg_._998

Subsystem: Pyrimidine metabolism